KBase model GCF_000334405.1: Fatty Acid Degradation
Organism: Blattabacterium sp. (Blatta orientalis) str. Tarazona
3 reactions.
The model file names no subsystems; reactions are grouped by the subsystem or pathway that their identifiers have in BiGG, VMH, KEGG or MetaCyc, so a group may be only a fragment of its pathway.

- 2 Acetyl-CoA => CoA + Acetoacetyl-CoA in the cytosol. Acetyl-CoA:acetyl-CoA C-acetyltransferase (EC 2.3.1.9), no gene assigned.
- 6 NADH + 7 Acetyl-CoA + 5 H2O2 + 7 H+ => 6 H2O + 6 NAD + 5 O2 + 6 CoA + Tetradecenoyl-CoA in the cytosol. Fatty acid oxidation (double bond on odd num. carbon), peroxisomal, no gene assigned.
- 8 NADH + 9 Acetyl-CoA + 7 H2O2 + 9 H+ => 8 H2O + 8 NAD + 7 O2 + 8 CoA + Octadecenoyl-CoA in the cytosol. Fatty acid oxidation (double bond on odd num. carbon), peroxisomal, no gene assigned.